One subsystem of SRR9275469.asm1 (Gibbons-Lab/2021_microbiome_course_data), a genome-scale metabolic model of an organism or community that the file does not name: 10 reactions and 9 genes.
The model file names no subsystems; reactions are grouped by the subsystem or pathway that their identifiers have in BiGG, VMH, KEGG or MetaCyc, so a group may be only a fragment of its pathway.

1. Beta-glucosidase, EC 3.2.1.21, 3.2.1.74
   Cellobiose + H2O <=> 2 D-Glucose  (cytosol)
   Genes: k141_143_4 or k141_33_55
   KEGG R00306, R06104; MetaNetX MNXR96241

2. Maltose 6  phosphate glucosidase, EC 3.2.1.122
   H2O + Maltose 6'-phosphate <=> D-Glucose 6-phosphate + D-Glucose  (cytosol)
   Rhea 20421, 20422; KEGG R00838, R06115; MetaNetX MNXR101336

3. Beta-glucoside kinase
   ATP + Cellobiose + H2O => ADP + D-Glucose 6-phosphate + D-Glucose + H+  (cytosol)
   Genes: k141_76_52
   MetaNetX MNXR96243

4. Glycogen synthase  ADPGlc   4 units
   4 ADPglucose => 4 ADP + Glycogen 4 units linear glucan + 4 H+  (cytosol)

5. 1 4 alpha glucan branching enzyme  glyg4n   bglyg4n
   Glycogen 4 units linear glucan => Branching glycogen 4 units  (cytosol)

6. Glycogen debranching enzyme  bglyg4n   glyg4n
   Branching glycogen 4 units => Glycogen 4 units linear glucan  (cytosol)
   Genes: k141_32_1

7. Isoamylase
   Branching glycogen 4 units + H2O => Maltotetraose  (cytosol)
   Genes: k141_32_1

8. Alpha glucosidase, EC 3.2.1.20
   H2O + Maltose => 2 D-Glucose  (cytosol)
   Genes: k141_104_161 or k141_117_28 or k141_32_2
   KEGG R00028; MetaNetX MNXR101350

9. Maltose phosphorylase, EC 2.4.1.8
   Maltose + Phosphate => Beta D Glucose 1 phosphate + D-Glucose  (cytosol)
   Genes: k141_32_10
   Rhea 21116, 21117; KEGG R01555, R06040; MetaNetX MNXR101717

10. PGMT_2
   Beta D Glucose 1 phosphate => D-Glucose 6-phosphate  (cytosol)
   Genes: k141_143_186

Genes: k141_143_4, k141_33_55, k141_76_52, k141_32_1, k141_104_161, k141_117_28, k141_32_2, k141_32_10, k141_143_186

Subsystem: Starch and sucrose metabolism